Tryptophan metabolism in Achromobacter insuavis
Subsystem of Achromobacter_insuavis_AXX-A_fna_assembly_RAST_fbamodel_SEED_model (opencobra/COBRA.papers), a genome-scale metabolic model of Achromobacter insuavis. It holds 6 reactions and 8 genes.
The model file names no subsystems; reactions are grouped by the subsystem or pathway that their identifiers have in BiGG, VMH, KEGG or MetaCyc, so a group may be only a fragment of its pathway.

1. 3-Hydroxy-L-kynurenine hydrolase (rxn01930_c0), EC 3.7.1.3
   H2O + 3-Hydroxy-L-kynurenine → L-Alanine + H+ + 3-Hydroxyanthranilate  (cytosol_0)
   Genes: Achromobacter_insuavis_AXX-A.fna_assembly.RAST.CDS.948

2. 3-Hydroxyanthranilate:oxygen 3,4-oxidoreductase (decyclizing) (rxn01927_c0), EC 1.13.11.6
   O2 + 3-Hydroxyanthranilate → H+ + 2-Amino-3-carboxymuconate semialdehyde  (cytosol_0)
   Genes: Achromobacter_insuavis_AXX-A.fna_assembly.RAST.CDS.1271

3. rxn02989 (rxn02989_c0)
   2-Amino-3-carboxymuconate semialdehyde → H2O + Quinolinate  (cytosol_0)
   Genes: Achromobacter_insuavis_AXX-A.fna_assembly.RAST.CDS.1271

4. Indole-3-acetamide amidohydrolase (rxn02222_c0), EC 3.5.1.4
   H2O + Indole-3-acetamide → NH3 + Indoleacetate  (cytosol_0)
   Genes: (Achromobacter_insuavis_AXX-A.fna_assembly.RAST.CDS.1669 or Achromobacter_insuavis_AXX-A.fna_assembly.RAST.CDS.421 or Achromobacter_insuavis_AXX-A.fna_assembly.RAST.CDS.4626) or Achromobacter_insuavis_AXX-A.fna_assembly.RAST.CDS.2654

5. L-tryptophan:oxygen 2,3-oxidoreductase (decyclizing) (rxn00478_c0), EC 1.13.11.11, 1.13.11.52
   O2 + L-Tryptophan → N-Formylkynurenine  (cytosol_0)
   Genes: Achromobacter_insuavis_AXX-A.fna_assembly.RAST.CDS.3719

6. N-Formyl-L-kynurenine amidohydrolase (rxn01437_c0), EC 3.5.1.9
   H2O + N-Formylkynurenine ⇌ Formate + H+ + L-Kynurenine  (cytosol_0)
   Genes: Achromobacter_insuavis_AXX-A.fna_assembly.RAST.CDS.3721